AGORA2 Escherichia coli TW14425: Glutamate metabolism
Organism: Escherichia coli TW14425
11 reactions and 18 genes.

1. glutamate racemase, EC 5.1.1.3
   D-Glutamate <-> L-glutamate  (cytosol)
   Genes: 913087.3.4339.peg
   MetaNetX MNXR31606

2. 4-aminobutyrate transaminase, EC 2.6.1.19
   4-Aminobutanoate + 2-Oxoglutarate <-> L-glutamate + Succinic semialdehyde  (cytosol)
   Genes: TW14425_RS0112670 or TW14425_RS0102015
   MetaNetX MNXR30569

3. L-Alanine Transaminase, EC 2.6.1.2
   2-Oxoglutarate + L-alanine <-> L-glutamate + Pyruvate  (cytosol)
   Genes: 913087.3.1319.peg
   Rhea 19456; KEGG R00258; MetaNetX MNXR95698

4. Glutamine Synthetase, EC 6.3.1.2
   ATP + L-glutamate + Ammonium -> ADP + L-glutamine + proton + hydrogenphosphate  (cytosol)
   Genes: 913087.3.4273_18.peg
   Rhea 16172; KEGG R00253; MetaNetX MNXR100024

5. glutaminase, EC 1.4.1.13, 1.4.7.1, 3.5.1.2, 3.5.1.38, 4.3.3.6, 6.3.4.2, 6.3.5.2, 6.3.5.4, 6.3.5.5
   L-glutamine + Water -> L-glutamate + Ammonium  (cytosol)
   Genes: 913087.3.1585.peg or 913087.3.207.peg
   Rhea 15892; KEGG R00256; MetaNetX MNXR100030

6. Glutamate Decarboxylase, EC 4.1.1.15
   L-glutamate + proton -> 4-Aminobutanoate + Carbon dioxide  (cytosol)
   Genes: TW14425_RS0122355 or TW14425_RS0101225
   Rhea 17788; KEGG R00261; MetaNetX MNXR95942

7. glutamate dehydrogenase (NADP), EC 1.4.1.4
   L-glutamate + Water + Nicotinamide adenine dinucleotide phosphate <-> 2-Oxoglutarate + proton + Nicotinamide adenine dinucleotide phosphate - reduced + Ammonium  (cytosol)
   Genes: 913087.3.3241_8.peg
   MetaNetX MNXR82980

8. L-Glutamate:NADP+ oxidoreductase (transaminating), EC 1.4.1.13
   2 L-glutamate + Nicotinamide adenine dinucleotide phosphate <-> 2-Oxoglutarate + L-glutamine + proton + Nicotinamide adenine dinucleotide phosphate - reduced  (cytosol)
   Genes: TW14425_RS0109060 and (TW14425_RS0109055 or TW14425_RS0112540)
   MetaNetX MNXR31609

9. glutamate synthase (NADH2), EC 1.4.1.13
   2-Oxoglutarate + L-glutamine + proton + Nicotinamide adenine dinucleotide - reduced -> 2 L-glutamate + Nicotinamide adenine dinucleotide  (cytosol)
   Genes: 913087.3.1127_2.peg or 913087.3.1816_2.peg or 913087.3.1817_1.peg or 913087.3.3736_2.peg
   MetaNetX MNXR31608

10. 1-pyrroline-5-carboxylate dehydrogenase, EC 1.5.1.12
   1-Pyrroline-5-carboxylate + 2 Water + Nicotinamide adenine dinucleotide -> L-glutamate + proton + Nicotinamide adenine dinucleotide - reduced  (cytosol)
   Genes: TW14425_RS0103655
   MetaNetX MNXR69619

11. 1-pyrroline-5-carboxylate dehydrogenase, EC 1.5.1.12
   L-Glutamate 5-semialdehyde + Water + Nicotinamide adenine dinucleotide -> L-glutamate + 2 proton + Nicotinamide adenine dinucleotide - reduced  (cytosol)
   Genes: TW14425_RS0103655
   MetaNetX MNXR32297